O-glycan degradation in Staphylococcus epidermidis NIHLM057
Subsystem of AGORA2 Staphylococcus epidermidis NIHLM057, a genome-scale metabolic model of Staphylococcus epidermidis NIHLM057, version 2.01. It holds 4 reactions and 1 gene.

1. GD1b synthase (GD1BS)
   CMP-N-acetyl-beta-neuraminate(2-) + ganglioside GM1 <-> CMP + GD1b + proton  (cytosol)
   Genes: HMPREF9989_RS07955

2. GD2 synthase (GD2S)
   N-Acetyl-D-galactosaminyl-1,4-beta-N-acetylneuraminyl-2,3-alpha-D- galactosyl-1,4-beta-D-glucosylceramide + CMP-N-acetyl-beta-neuraminate(2-) <-> CMP + GD2 + proton  (cytosol)
   Genes: HMPREF9989_RS07955

3. GQ1 synthase (GQ1S)
   CMP-N-acetyl-beta-neuraminate(2-) + GT1a <-> CMP + GQ1 + proton  (cytosol)
   Genes: HMPREF9989_RS07955

4. GT1b synthase (GT1BS)
   CMP-N-acetyl-beta-neuraminate(2-) + N-acetylneuraminosyl-D-galactosyl-N-acetyl-D-galactosaminyl-(N-acetylneuraminosyl)-D-galactosyl-D-glucosylceramide dianion <-> CMP + GT1b + proton  (cytosol)
   Genes: HMPREF9989_RS07955